Pathway: Polyketide sugar unit biosynthesis - Polaromonas sp. Pch-P
KEGG pathway poo00523
Organism: Polaromonas sp. Pch-P (Prokaryotes > Bacteria > Betaproteobacteria > Polaromonas)
Derived from the reference map by orthology, which does not show that the pathway is active here.
Class: Metabolism > Metabolism of terpenoids and polyketides

## dTDP-L-Rha biosynthesis, Glc-1P => dTDP-L-Rha (module M00793, complete in this genome)
1) D-Glucose 1-phosphate => dTDP-glucose. dTTP + D-Glucose 1-phosphate <=> Diphosphate + dTDP-glucose (R02328, EC 2.7.7.24). Catalysed by glucose-1-phosphate thymidylyltransferase: rfbA (F7R28_05755).
2) dTDP-glucose => dTDP-4-oxo-6-deoxy-D-glucose. dTDP-glucose <=> dTDP-4-oxo-6-deoxy-D-glucose + H2O (R06513, EC 4.2.1.46). Catalysed by dTDP-glucose 4,6-dehydratase: rfbB (F7R28_05745).
3) dTDP-4-oxo-6-deoxy-D-glucose <=> dTDP-4-dehydro-beta-L-rhamnose (R06514, EC 5.1.3.13). Catalysed by dTDP-4-dehydrorhamnose 3,5-epimerase: rfbC (F7R28_05760).
4) dTDP-4-dehydro-beta-L-rhamnose => dTDP-L-rhamnose. dTDP-L-rhamnose + NADP+ <=> dTDP-4-dehydro-beta-L-rhamnose + NADPH + H+ (R02777, EC 1.1.1.133). Catalysed by dTDP-4-dehydrorhamnose reductase: rfbD (F7R28_05750), F7R28_05950.

## Modules complete in this genome
- dTDP-L-Rha biosynthesis, Glc-1P => dTDP-L-Rha (M00793)
